Pathway: Metabolic pathways - Streptomyces argyrophylli (part 9 of 9)
KEGG pathway sarg01100
Organism: Streptomyces argyrophylli (Prokaryotes > Bacteria > Actinomycetota > Streptomyces)
Projected from a reference pathway through KEGG orthologs, so not all of it need apply to this organism.

Further reactions
- Mannitol <=> D-Mannitol 1-phosphate. D-Mannitol 1-phosphate + H2O <=> Mannitol + Orthophosphate (R02167, EC 3.1.3.22). Catalysed by mannitol-1-/sugar-/sorbitol-6-phosphatase: HKX69_24210.
- Nicotinamide-beta-riboside <=> Nicotinamide. Nicotinamide-beta-riboside + Orthophosphate <=> Nicotinamide + alpha-D-Ribose 1-phosphate (R02294, EC 2.4.2.1). Catalysed by purine-nucleoside phosphorylase: HKX69_12880.
- Nicotinamide-beta-riboside <=> Nicotinamide D-ribonucleotide. Nicotinamide D-ribonucleotide + H2O <=> Nicotinamide-beta-riboside + Orthophosphate (R02323, EC 3.1.3.5). Catalysed by 5'-nucleotidase: HKX69_18565; 5'-nucleotidase: HKX69_21575.
- Nicotinamide D-ribonucleotide <=> NAD+. NAD+ + H2O <=> AMP + Nicotinamide D-ribonucleotide (R00103, EC 3.6.1.22). Catalysed by NAD+ diphosphatase: nudC.
- Nicotinamide D-ribonucleotide <=> NAD+. ATP + Nicotinamide D-ribonucleotide <=> Diphosphate + NAD+ (R00137, EC 2.7.7.18). Catalysed by nicotinate-nucleotide adenylyltransferase: HKX69_23135.
- Nicotinamide D-ribonucleotide <=> Nicotinate D-ribonucleotide. Nicotinamide D-ribonucleotide + H2O <=> Nicotinate D-ribonucleotide + Ammonia (R02322, EC 3.5.1.42). Catalysed by nicotinamide-nucleotide amidase: HKX69_08920.
- L-Rhamnose <=> L-Rhamnulose (R02437, EC 5.3.1.14). Catalysed by L-rhamnose isomerase / sugar isomerase: rhaI (HKX69_03055).
- L-Rhamnulose <=> L-Rhamnulose 1-phosphate. ATP + L-Rhamnulose <=> ADP + L-Rhamnulose 1-phosphate (R03014, EC 2.7.1.5). Catalysed by rhamnulokinase: HKX69_03065.
- Deoxycytidine <=> Deoxyuridine. Deoxycytidine + H2O <=> Deoxyuridine + Ammonia (R02485, EC 3.5.4.5). Catalysed by cytidine deaminase: HKX69_12995.
- Deoxyuridine <=> dUMP. ATP + Deoxyuridine <=> ADP + dUMP (R02099, EC 2.7.1.21). Catalysed by thymidine kinase: HKX69_08430.
- Deoxyuridine <=> dUMP. dUMP + H2O <=> Deoxyuridine + Orthophosphate (R02102, EC 3.1.3.5). Catalysed by 5'-nucleotidase: HKX69_18565; 5'-nucleotidase: HKX69_21575.
- Deoxyuridine <=> Uracil. Deoxyuridine + Orthophosphate <=> Uracil + 2-Deoxy-D-ribose 1-phosphate (R02484, EC 2.4.2.4, 2.4.2.1). Catalysed by thymidine phosphorylase: HKX69_12990; purine-nucleoside phosphorylase: HKX69_12880.
- beta-D-Fructose 6-phosphate <=> alpha-D-Glucose 6-phosphate. alpha-D-Glucose 6-phosphate <=> beta-D-Fructose 6-phosphate (R02740, EC 5.3.1.9). Catalysed by glucose-6-phosphate isomerase: pgi.
- 2-Deoxy-D-ribose 5-phosphate <=> D-Glyceraldehyde 3-phosphate. 2-Deoxy-D-ribose 5-phosphate <=> D-Glyceraldehyde 3-phosphate + Acetaldehyde (R01066, EC 4.1.2.4). Catalysed by deoxyribose-phosphate aldolase: deoC (HKX69_12895).
- 2-Deoxy-D-ribose 5-phosphate <=> Deoxyribose. 2-Deoxy-D-ribose 5-phosphate + ADP <=> Deoxyribose + ATP (R02750, EC 2.7.1.15). Catalysed by ribokinase: HKX69_22045, rbsK.
- 3-Oxoacyl-[acyl-carrier protein] <=> (3R)-3-Hydroxyacyl-[acyl-carrier protein]. (3R)-3-Hydroxyacyl-[acyl-carrier protein] + NADP+ <=> 3-Oxoacyl-[acyl-carrier protein] + NADPH + H+ (R02767, EC 1.1.1.100). Catalysed by 3-oxoacyl-[acyl-carrier protein] reductase: fabG, HKX69_17155, HKX69_26925, HKX69_29805, HKX69_33135, HKX69_34520.
- UDP-N-acetylmuramoyl-L-alanine <=> UDP-N-acetylmuramoyl-L-alanyl-D-glutamate. ATP + UDP-N-acetylmuramoyl-L-alanine + D-Glutamate <=> ADP + Orthophosphate + UDP-N-acetylmuramoyl-L-alanyl-D-glutamate (R02783, EC 6.3.2.9). Catalysed by UDP-N-acetylmuramoylalanine--D-glutamate ligase: HKX69_25520.
- UDP-N-acetylmuramoyl-L-alanyl-gamma-D-glutamyl-L-lysine <=> UDPMurNAc(oyl-L-Ala-D-gamma-Glu-L-Lys-D-Ala-D-Ala). ATP + UDP-N-acetylmuramoyl-L-alanyl-gamma-D-glutamyl-L-lysine + D-Alanyl-D-alanine <=> ADP + Orthophosphate + UDPMurNAc(oyl-L-Ala-D-gamma-Glu-L-Lys-D-Ala-D-Ala) (R04573, EC 6.3.2.10). Catalysed by UDP-N-acetylmuramoyl-tripeptide--D-alanyl-D-alanine ligase: HKX69_25510.
- UDPMurNAc(oyl-L-Ala-D-gamma-Glu-L-Lys-D-Ala-D-Ala) <=> MurAc(oyl-L-Ala-D-gamma-Glu-L-Lys-D-Ala-D-Ala)-diphospho-undecaprenol. UDPMurNAc(oyl-L-Ala-D-gamma-Glu-L-Lys-D-Ala-D-Ala) + di-trans,poly-cis-Undecaprenyl phosphate <=> UMP + MurAc(oyl-L-Ala-D-gamma-Glu-L-Lys-D-Ala-D-Ala)-diphospho-undecaprenol (R05629, EC 2.7.8.13). Catalysed by phospho-N-acetylmuramoyl-pentapeptide-transferase: HKX69_25515.
- MurAc(oyl-L-Ala-D-gamma-Glu-L-Lys-D-Ala-D-Ala)-diphospho-undecaprenol <=> Undecaprenyl-diphospho-N-acetylmuramoyl-(N-acetylglucosamine)-L-alanyl-gamma-D-glutamyl-L-lysyl-D-alanyl-D-alanine. MurAc(oyl-L-Ala-D-gamma-Glu-L-Lys-D-Ala-D-Ala)-diphospho-undecaprenol + UDP-N-acetyl-alpha-D-glucosamine <=> Undecaprenyl-diphospho-N-acetylmuramoyl-(N-acetylglucosamine)-L-alanyl-gamma-D-glutamyl-L-lysyl-D-alanyl-D-alanine + UDP (R05662, EC 2.4.1.227). Catalysed by UDP-N-acetylglucosamine--N-acetylmuramyl-(pentapeptide) pyrophosphoryl-undecaprenol N-acetylglucosamine transferase: murG.
- Undecaprenyl-diphospho-N-acetylmuramoyl-(N-acetylglucosamine)-L-alanyl-gamma-D-glutamyl-L-lysyl-D-alanyl-D-alanine <=> Undecaprenyl-diphospho-N-acetylmuramoyl-(N-acetylglucosamine)-L-alanyl-D-isoglutaminyl-L-lysyl-D-alanyl-D-alanine. ATP + Undecaprenyl-diphospho-N-acetylmuramoyl-(N-acetylglucosamine)-L-alanyl-gamma-D-glutamyl-L-lysyl-D-alanyl-D-alanine + Ammonia <=> ADP + Orthophosphate + Undecaprenyl-diphospho-N-acetylmuramoyl-(N-acetylglucosamine)-L-alanyl-D-isoglutaminyl-L-lysyl-D-alanyl-D-alanine (R05030, EC 6.3.5.13). Catalysed by lipid II isoglutaminyl synthase (glutamine-hydrolysing): HKX69_30260; lipid II isoglutaminyl synthase (glutamine-hydrolysing): HKX69_30265.
- XTP <=> Xanthosine 5'-phosphate. XTP + H2O <=> Xanthosine 5'-phosphate + Diphosphate (R02720, EC 3.6.1.66). Catalysed by XTP/dITP diphosphohydrolase: rdgB.
- Pantetheine <=> Pantetheine 4'-phosphate. ATP + Pantetheine <=> ADP + Pantetheine 4'-phosphate (R02971, EC 2.7.1.33). Catalysed by type I pantothenate kinase: HKX69_13860; type III pantothenate kinase: HKX69_15255.
- UDP-N-acetylmuramoyl-L-alanine <=> UDP-N-acetylmuramate. ATP + UDP-N-acetylmuramate + L-Alanine <=> ADP + Orthophosphate + UDP-N-acetylmuramoyl-L-alanine (R03193, EC 6.3.2.8). Catalysed by UDP-N-acetylmuramate--alanine ligase: HKX69_07465.
- O-Acetyl-L-homoserine <=> L-Cystathionine. O-Acetyl-L-homoserine + L-Cysteine <=> L-Cystathionine + Acetate (R03217, EC 2.5.1.48). Catalysed by cystathionine gamma-synthase: HKX69_12715.
- 4-Trimethylammoniobutanal <=> 4-Trimethylammoniobutanoate. 4-Trimethylammoniobutanal + NAD+ + H2O <=> 4-Trimethylammoniobutanoate + NADH + H+ (R03283, EC 1.2.1.3). Catalysed by aldehyde dehydrogenase (NAD+): HKX69_12900, HKX69_15445, HKX69_27595.
- 2-Carboxy-2,5-dihydro-5-oxofuran-2-acetate <=> 3-Carboxy-cis,cis-muconate (R03307, EC 5.5.1.2). Catalysed by 3-carboxy-cis,cis-muconate cycloisomerase: pcaB (HKX69_04755).
- 3-Carboxy-cis,cis-muconate <=> 3,4-Dihydroxybenzoate. 3,4-Dihydroxybenzoate + Oxygen <=> 3-Carboxy-cis,cis-muconate (R01631, EC 1.13.11.3). Catalysed by protocatechuate 3,4-dioxygenase, alpha subunit: pcaG (HKX69_04750); protocatechuate 3,4-dioxygenase, beta subunit: pcaH (HKX69_04745).
- 2-Carboxy-2,5-dihydro-5-oxofuran-2-acetate <=> 2-Oxo-2,3-dihydrofuran-5-acetate. 2-Carboxy-2,5-dihydro-5-oxofuran-2-acetate <=> 2-Oxo-2,3-dihydrofuran-5-acetate + CO2 (R03470, EC 4.1.1.44). Catalysed by 3-oxoadipate enol-lactonase / 4-carboxymuconolactone decarboxylase: pcaD, pcaC.
- 2',3'-Cyclic AMP <=> 3'-AMP. 2',3'-Cyclic AMP + H2O <=> 3'-AMP (R03537, EC 3.1.4.16). Catalysed by 2',3'-cyclic-nucleotide 2'-phosphodiesterase / 3'-nucleotidase: HKX69_25895.
- 3'-AMP <=> Adenosine. 3'-AMP + H2O <=> Adenosine + Orthophosphate (R01562, EC 3.1.3.6). Catalysed by 2',3'-cyclic-nucleotide 2'-phosphodiesterase / 3'-nucleotidase: HKX69_25895.
- 2',3'-Cyclic UMP <=> 3'-UMP. 2',3'-Cyclic UMP + H2O <=> 3'-UMP (R03538, EC 3.1.4.16). Catalysed by 2',3'-cyclic-nucleotide 2'-phosphodiesterase / 3'-nucleotidase: HKX69_25895.
- 3'-UMP <=> Uridine. 3'-UMP + H2O <=> Uridine + Orthophosphate (R01877, EC 3.1.3.6). Catalysed by 2',3'-cyclic-nucleotide 2'-phosphodiesterase / 3'-nucleotidase: HKX69_25895.
- Carbamate <=> Carbamoyl phosphate. ATP + Carbamate <=> ADP + Carbamoyl phosphate (R01395, EC 6.3.5.5). Catalysed by carbamoyl-phosphate synthase large subunit: carB; carbamoyl-phosphate synthase small subunit: carA.
- D-Allose 6-phosphate <=> D-Allulose 6-phosphate (R09030, EC 5.3.1.6). Catalysed by ribose 5-phosphate isomerase B: HKX69_22895, HKX69_31780.
- L-Selenocysteine <=> L-Alanine + Hydrogen selenide. L-Selenocysteine + Reduced acceptor <=> Hydrogen selenide + L-Alanine + Acceptor (R03599, EC 4.4.1.16). Catalysed by cysteine desulfurase / selenocysteine lyase: HKX69_26485, HKX69_28270.
- Hydrogen selenide <=> Selenophosphoric acid. ATP + Hydrogen selenide + H2O <=> AMP + Selenophosphoric acid + Orthophosphate (R03595, EC 2.7.9.3). Catalysed by selenide, water dikinase: selD (HKX69_32745).
- Selenophosphoric acid <=> L-Selenocysteinyl-tRNA(Sec). L-Seryl-tRNA(Sec) + Selenophosphoric acid <=> L-Selenocysteinyl-tRNA(Sec) + Orthophosphate (R08219, EC 2.9.1.1). Catalysed by L-seryl-tRNA(Ser) seleniumtransferase: HKX69_32730.
- 5,6-Dihydroxyindole <=> Indole-5,6-quinone. 2 5,6-Dihydroxyindole + Oxygen <=> 2 Indole-5,6-quinone + 2 H2O (R04884, EC 1.14.18.1). Catalysed by tyrosinase: HKX69_22325, HKX69_32110.
- 2-Dehydro-3-deoxy-L-fuconate <=> L-Fuconate. L-Fuconate <=> 2-Dehydro-3-deoxy-L-fuconate + H2O (R03688, EC 4.2.1.68). Catalysed by L-fuconate dehydratase: HKX69_03645.
- Aminoacetone <=> Methylglyoxal. Aminoacetone + H2O + Oxygen <=> Methylglyoxal + Ammonia + Hydrogen peroxide (R02529, EC 1.4.3.21). Catalysed by primary-amine oxidase: HKX69_07275.
- Phylloquinone <=> Phylloquinol. Phylloquinone + NADH + H+ <=> Phylloquinol + NAD+ (R03816, EC 1.6.5.2). Catalysed by NAD(P)H dehydrogenase (quinone): wrbA, HKX69_09700; NAD(P)H dehydrogenase (quinone): HKX69_14370, HKX69_22360.
- Glutaminyl-tRNA <=> L-Glutamyl-tRNA(Gln). Glutaminyl-tRNA + L-Glutamate + Orthophosphate + ADP <=> L-Glutamyl-tRNA(Gln) + L-Glutamine + ATP + H2O (R03905, EC 6.3.5.7). Catalysed by aspartyl-tRNA(Asn)/glutamyl-tRNA(Gln) amidotransferase subunit A: gatA (HKX69_10190); aspartyl-tRNA(Asn)/glutamyl-tRNA(Gln) amidotransferase subunit B: gatB (HKX69_10180); aspartyl-tRNA(Asn)/glutamyl-tRNA(Gln) amidotransferase subunit C: gatC (HKX69_10195).
- 2',3'-Cyclic CMP <=> 3'-CMP. 2',3'-Cyclic CMP + H2O <=> 3'-CMP (R03929, EC 3.1.4.16). Catalysed by 2',3'-cyclic-nucleotide 2'-phosphodiesterase / 3'-nucleotidase: HKX69_25895.
- 3'-CMP <=> Cytidine. 3'-CMP + H2O <=> Cytidine + Orthophosphate (R02370, EC 3.1.3.6). Catalysed by 2',3'-cyclic-nucleotide 2'-phosphodiesterase / 3'-nucleotidase: HKX69_25895.
- 3-Hydroxyisovaleryl-CoA <=> 3-Methylcrotonyl-CoA. 3-Hydroxyisovaleryl-CoA <=> 3-Methylcrotonyl-CoA + H2O (R04137, EC 4.2.1.17). Catalysed by enoyl-CoA hydratase: HKX69_10420; 3-hydroxyacyl-CoA dehydrogenase / enoyl-CoA hydratase / 3-hydroxybutyryl-CoA epimerase: HKX69_04650.
- Globoside <=> alpha-D-Galactosyl-(1->4)-beta-D-galactosyl-(1->4)-beta-D-glucosyl-(1<->1)-ceramide. alpha-D-Galactosyl-(1->4)-beta-D-galactosyl-(1->4)-beta-D-glucosyl-(1<->1)-ceramide + N-Acetyl-D-galactosamine <=> Globoside + H2O (R04184, EC 3.2.1.52). Catalysed by hexosaminidase: HKX69_13145, HKX69_21140, HKX69_21835, HKX69_34700.
- alpha-D-Galactosyl-(1->4)-beta-D-galactosyl-(1->4)-beta-D-glucosyl-(1<->1)-ceramide <=> Lactosylceramide. alpha-D-Galactosyl-(1->4)-beta-D-galactosyl-(1->4)-beta-D-glucosyl-(1<->1)-ceramide + H2O <=> D-Galactose + Lactosylceramide (R03618, EC 3.2.1.22). Catalysed by alpha-galactosidase: HKX69_01310, HKX69_01330, HKX69_04470, HKX69_30855.
- (2S,3S)-3-Hydroxy-2-methylbutanoyl-CoA <=> 2-Methylacetoacetyl-CoA. (2S,3S)-3-Hydroxy-2-methylbutanoyl-CoA + NAD+ <=> 2-Methylacetoacetyl-CoA + NADH + H+ (R04203, EC 1.1.1.35). Catalysed by 3-hydroxyacyl-CoA dehydrogenase / enoyl-CoA hydratase / 3-hydroxybutyryl-CoA epimerase: HKX69_04650.
- (2S,3S)-3-Hydroxy-2-methylbutanoyl-CoA <=> 2-Methylbut-2-enoyl-CoA. (2S,3S)-3-Hydroxy-2-methylbutanoyl-CoA <=> 2-Methylbut-2-enoyl-CoA + H2O (R04204, EC 4.2.1.17). Catalysed by enoyl-CoA hydratase: HKX69_10420; 3-hydroxyacyl-CoA dehydrogenase / enoyl-CoA hydratase / 3-hydroxybutyryl-CoA epimerase: HKX69_04650.
- 2-Methylbut-2-enoyl-CoA <=> (S)-2-Methylbutanoyl-CoA. (S)-2-Methylbutanoyl-CoA + Acceptor <=> 2-Methylbut-2-enoyl-CoA + Reduced acceptor (R03172, EC 1.3.8.5, 1.3.8.7). Catalysed by acyl-CoA dehydrogenase: HKX69_27700; short-chain 2-methylacyl-CoA dehydrogenase: HKX69_21870.
- O-1-Alk-1-enyl-2-acyl-sn-glycero-3-phosphoethanolamine <=> 1-Alkenyl-2-acylglycerol. O-1-Alk-1-enyl-2-acyl-sn-glycero-3-phosphoethanolamine + H2O <=> 1-Alkenyl-2-acylglycerol + Ethanolamine phosphate (R07381, EC 3.1.4.3). Catalysed by phospholipase C: HKX69_04800, HKX69_29745.
- N-Acetyl-D-galactosaminyl-(N-acetylneuraminyl)-D-galactosyl-D-glucosylceramide <=> GM3. N-Acetyl-D-galactosaminyl-(N-acetylneuraminyl)-D-galactosyl-D-glucosylceramide + H2O <=> GM3 + N-Acetyl-D-galactosamine (R04586, EC 3.2.1.52). Catalysed by hexosaminidase: HKX69_13145, HKX69_21140, HKX69_21835, HKX69_34700.
- GM3 <=> Lactosylceramide. Lactosylceramide + N-Acetylneuraminate <=> GM3 + H2O (R03491, EC 3.2.1.18). Catalysed by sialidase-1: HKX69_05195, HKX69_23450, HKX69_24590.
- 3-(3-Hydroxyphenyl)propanoic acid <=> 3-(2,3-Dihydroxyphenyl)propanoate. 3-(3-Hydroxyphenyl)propanoic acid + Oxygen + NADH + H+ <=> 3-(2,3-Dihydroxyphenyl)propanoate + H2O + NAD+ (R06786, EC 1.14.13.127). Catalysed by 3-(3-hydroxy-phenyl)propionate hydroxylase: HKX69_06465.
- Phenylpropanoate <=> cis-3-(Carboxy-ethyl)-3,5-cyclo-hexadiene-1,2-diol. Phenylpropanoate + Oxygen + NADH + H+ <=> cis-3-(Carboxy-ethyl)-3,5-cyclo-hexadiene-1,2-diol + NAD+ (R06782, EC 1.14.12.19). Catalysed by 3-phenylpropionate/trans-cinnamate dioxygenase ferredoxin reductase component: HKX69_23705, HKX69_25405; 3-phenylpropionate/trans-cinnamate dioxygenase ferredoxin component: HKX69_26475.
- 5-Hydroxyindoleacetaldehyde <=> 5-Hydroxyindoleacetate. 5-Hydroxyindoleacetaldehyde + NAD+ + H2O <=> 5-Hydroxyindoleacetate + H+ + NADH (R04903, EC 1.2.1.3). Catalysed by aldehyde dehydrogenase (NAD+): HKX69_12900, HKX69_15445, HKX69_27595.
- Se-Methyl-L-selenocysteine <=> Methaneselenol. Se-Methyl-L-selenocysteine + H2O <=> Pyruvate + Ammonia + Methaneselenol (R09366, EC 4.4.1.1). Catalysed by cystathionine gamma-lyase: HKX69_17585.
- L-Selenocysteine <=> L-Selenocystathionine. O-Phosphorylhomoserine + L-Selenocysteine <=> L-Selenocystathionine + Orthophosphate (R04944, EC 2.5.1.48). Catalysed by cystathionine gamma-synthase: HKX69_12715.
- L-Selenocystathionine <=> Selenohomocysteine. L-Selenocystathionine + H2O <=> Selenohomocysteine + Ammonia + Pyruvate (R04941, EC 4.4.1.13). Catalysed by cysteine-S-conjugate beta-lyase: HKX69_01495.
- Selenohomocysteine <=> L-Selenomethionine. Selenohomocysteine + 5-Methyltetrahydropteroyltri-L-glutamate <=> L-Selenomethionine + Tetrahydropteroyltri-L-glutamate (R09365, EC 2.1.1.13). Catalysed by 5-methyltetrahydrofolate--homocysteine methyltransferase: metH.
- L-Selenomethionine <=> Methaneselenol. L-Selenomethionine + H2O <=> Methaneselenol + Ammonia + 2-Oxobutanoate (R04770, EC 4.4.1.1, 4.4.1.11). Catalysed by cystathionine gamma-lyase: HKX69_17585; methionine-gamma-lyase: HKX69_29820.
- L-Selenomethionine <=> Selenomethionyl-tRNA(Met). ATP + L-Selenomethionine + tRNA(Met) <=> AMP + Diphosphate + Selenomethionyl-tRNA(Met) (R04773, EC 6.1.1.10). Catalysed by methionyl-tRNA synthetase: HKX69_16825.
- L-Selenocysteine <=> L-Selenocystathionine. O-Succinyl-L-homoserine + L-Selenocysteine <=> L-Selenocystathionine + Succinate (R04946, EC 2.5.1.48). Catalysed by cystathionine gamma-synthase: HKX69_12715.
- GA2 <=> Lactosylceramide. GA2 + H2O <=> Lactosylceramide + N-Acetyl-D-galactosamine (R03492, EC 3.2.1.52). Catalysed by hexosaminidase: HKX69_13145, HKX69_21140, HKX69_21835, HKX69_34700.
- 2',3'-Cyclic GMP <=> Guanosine 3'-phosphate. 2',3'-Cyclic GMP + H2O <=> Guanosine 3'-phosphate (R05135, EC 3.1.4.16). Catalysed by 2',3'-cyclic-nucleotide 2'-phosphodiesterase / 3'-nucleotidase: HKX69_25895.
- Guanosine 3'-phosphate <=> Guanosine. Guanosine 3'-phosphate + H2O <=> Guanosine + Orthophosphate (R02148, EC 3.1.3.6). Catalysed by 2',3'-cyclic-nucleotide 2'-phosphodiesterase / 3'-nucleotidase: HKX69_25895.
- trans-3-Chloroacrylic acid <=> trans-3-Chloroallyl aldehyde. trans-3-Chloroallyl aldehyde + H2O <=> trans-3-Chloroacrylic acid + 2 H+ (R05237, EC 1.2.1.3). Catalysed by aldehyde dehydrogenase (NAD+): HKX69_12900, HKX69_15445, HKX69_27595.
- trans-3-Chloroallyl aldehyde <=> trans-3-Chloro-2-propene-1-ol. trans-3-Chloro-2-propene-1-ol + NAD+ <=> trans-3-Chloroallyl aldehyde + NADH + H+ (R05233, EC 1.1.1.1). Catalysed by S-(hydroxymethyl)glutathione dehydrogenase / alcohol dehydrogenase: HKX69_27600; alcohol dehydrogenase, propanol-preferring: HKX69_22155.
- cis-3-Chloroacrylic acid <=> cis-3-Chloroallyl aldehyde. cis-3-Chloroallyl aldehyde + H2O <=> cis-3-Chloroacrylic acid + 2 H+ (R05238, EC 1.2.1.3). Catalysed by aldehyde dehydrogenase (NAD+): HKX69_12900, HKX69_15445, HKX69_27595.
- cis-3-Chloroallyl aldehyde <=> cis-3-Chloro-2-propene-1-ol. cis-3-Chloro-2-propene-1-ol + NAD+ <=> cis-3-Chloroallyl aldehyde + NADH + H+ (R05234, EC 1.1.1.1). Catalysed by S-(hydroxymethyl)glutathione dehydrogenase / alcohol dehydrogenase: HKX69_27600; alcohol dehydrogenase, propanol-preferring: HKX69_22155.
- Chloroacetic acid <=> Chloroacetaldehyde. Chloroacetaldehyde + NAD+ + H2O <=> Chloroacetic acid + NADH + H+ (R05286, EC 1.2.1.3). Catalysed by aldehyde dehydrogenase (NAD+): HKX69_12900, HKX69_15445, HKX69_27595.
- Chloroacetic acid <=> Glycolate. Chloroacetic acid + H2O <=> Glycolate + Hydrochloric acid (R05287, EC 3.8.1.2). Catalysed by 2-haloacid dehalogenase: HKX69_32775, HKX69_35005.
- Adipate semialdehyde <=> Adipate. Adipate semialdehyde + NADP+ + H2O <=> Adipate + NADPH + H+ (R05099, EC 1.2.1.4). Catalysed by NADP-dependent aldehyde dehydrogenase: HKX69_26700.
- 4-Chlorophenol <=> 4-Chlorocatechol. 4-Chlorophenol + Oxygen + NADPH + H+ <=> 4-Chlorocatechol + NADP+ + H2O (R05441, EC 1.14.13.20). Catalysed by 2,4-dichlorophenol 6-monooxygenase: HKX69_01025.
- Cobalt-precorrin 3 <=> Cobalt-precorrin 4. Cobalt-precorrin 3 + S-Adenosyl-L-methionine <=> Cobalt-precorrin 4 + S-Adenosyl-L-homocysteine (R05809, EC 2.1.1.131). Catalysed by cobalt-precorrin 5A hydrolase / cobalt-factor III methyltransferase / precorrin-3B C17-methyltransferase: cobJ.
- L-Allothreonine <=> Glycine. L-Allothreonine <=> Glycine + Acetaldehyde (R06171, EC 4.1.2.48). Catalysed by threonine aldolase: HKX69_30805.
- (R)-Lipoate <=> Lipoyl-AMP. ATP + (R)-Lipoate <=> Diphosphate + Lipoyl-AMP (R07770, EC 6.3.1.20). Catalysed by lipoate---protein ligase: HKX69_06060.
- 7,9,12-Decaketide intermediate 4 <=> 7,9,12-Decaketide intermediate 5. 7,9,12-Decaketide intermediate 4 + NADPH + H+ <=> 7,9,12-Decaketide intermediate 5 + NADP+ (R09264, EC 1.1.1.-). Catalysed by ketoreductase: fabG.
- 1D-chiro-Inositol <=> 1-Keto-D-chiro-inositol. 1D-chiro-Inositol + NAD+ <=> 1-Keto-D-chiro-inositol + NADH + H+ (R09951, EC 1.1.1.369). Catalysed by myo-inositol 2-dehydrogenase / D-chiro-inositol 1-dehydrogenase: HKX69_04155, HKX69_06620, HKX69_31890.
- Linamarin <=> Acetone cyanohydrin. Linamarin + H2O <=> Acetone cyanohydrin + beta-D-Glucose (R10040, EC 3.2.1.21). Catalysed by beta-glucosidase: HKX69_10005; beta-glucosidase: HKX69_03255, HKX69_05070, HKX69_21750, HKX69_21775, HKX69_23420.
- Propan-2-ol <=> Acetone. Propan-2-ol + NAD+ <=> Acetone + NADH + H+ (R10703, EC 1.1.1.-). Catalysed by alcohol dehydrogenase: HKX69_00320, HKX69_00395, HKX69_33545, HKX69_33760.
- (S)-2-Aminobutanoate <=> 2-Oxobutanoate. (S)-2-Aminobutanoate + 2-Oxoglutarate <=> 2-Oxobutanoate + L-Glutamate (R10991, EC 2.6.1.42). Catalysed by branched-chain amino acid aminotransferase: HKX69_10060, HKX69_28535.
- (S)-2-Aminobutanoate <=> gamma-L-Glutamyl-L-2-aminobutyrate. ATP + L-Glutamate + (S)-2-Aminobutanoate <=> ADP + Orthophosphate + gamma-L-Glutamyl-L-2-aminobutyrate (R10993, EC 6.3.2.2). Catalysed by glutamate---cysteine ligase: egtA.
- (R)-Lipoate <=> Enzyme N6-(lipoyl)lysine. ATP + (R)-Lipoate + [Lipoyl-carrier protein]-L-lysine <=> Protein N6-(lipoyl)lysine + AMP + Diphosphate (R11143, EC 6.3.1.20). Catalysed by lipoate---protein ligase: HKX69_06060.
- (R)-Lipoate <=> Lipoylprotein. ATP + (R)-Lipoate + Glycine cleavage system H <=> Lipoylprotein + AMP + Diphosphate (R12433, EC 6.3.1.20). Catalysed by lipoate---protein ligase: HKX69_06060.
- Dihydrolipoate <=> Dihydrolipoyl-AMP. ATP + Dihydrolipoate <=> Dihydrolipoyl-AMP + Diphosphate (R12434). Catalysed by lipoate---protein ligase: HKX69_06060.
- Bilirubin <=> Biliverdin. Bilirubin + Oxidised coenzyme F420-(gamma-Glu)n <=> Biliverdin + Reduced coenzyme F420-(gamma-Glu)n (R12481, EC 1.3.98.-). Catalysed by F420H(2)-dependent biliverdin reductase: HKX69_16265.
- Daidzin <=> Daidzein. Daidzin + H2O <=> Daidzein + beta-D-Glucose (R13051, EC 3.2.1.21). Catalysed by beta-glucosidase: HKX69_10005; beta-glucosidase: HKX69_03255, HKX69_05070, HKX69_21750, HKX69_21775, HKX69_23420.
- Acyl-[acyl-carrier protein] + Malonyl-[acyl-carrier protein] <=> 3-Oxoacyl-[acyl-carrier protein] + CO2 + Acyl-carrier protein (R02768, EC 2.3.1.179). Catalysed by 3-oxoacyl-[acyl-carrier-protein] synthase II: HKX69_13385, fabF.

Other genes on the map
- HKX69_20120: acyl-CoA desaturase [K00507; EC 1.14.19.1]
- atpB (HKX69_10925): F0F1 ATP synthase subunit A [K02108]
- HKX69_10915: F0F1 ATP synthase subunit B [K02109]
- atpE (HKX69_10920): ATP synthase F0 subunit C [K02110]
- HKX69_10905: F0F1 ATP synthase subunit alpha [K02111; EC 7.1.2.2, 7.2.2.1]
- atpD (HKX69_10895): F0F1 ATP synthase subunit beta [K02112; EC 7.1.2.2, 7.2.2.1]
- HKX69_10910: F0F1 ATP synthase subunit delta [K02113]
- HKX69_10890: F0F1 ATP synthase subunit epsilon [K02114]
- HKX69_10900: F0F1 ATP synthase subunit gamma [K02115]
- HKX69_33625: V-type ATP synthase subunit A [K02117; EC 7.1.2.2, 7.2.2.1]
- HKX69_33630: V-type ATP synthase subunit B [K02118]
- HKX69_33635: V-type ATPase, D subunit [K02120]
- HKX69_33605: ATPase [K02123]
- HKX69_33610: ATPase [K02124]
- ctaD (HKX69_02505): cytochrome c oxidase subunit I [K02274; EC 7.1.1.9]
- ctaD (HKX69_16705): cytochrome c oxidase subunit I [K02274; EC 7.1.1.9]
- ctaD (HKX69_25170): cytochrome c oxidase subunit I [K02274; EC 7.1.1.9]
- ctaD (HKX69_27360): cytochrome c oxidase subunit I [K02274; EC 7.1.1.9]
- HKX69_32760: cytochrome c oxidase subunit I [K02274; EC 7.1.1.9]
- coxB (HKX69_25165): cytochrome c oxidase subunit II [K02275; EC 7.1.1.9]
- HKX69_25190: heme-copper oxidase subunit III [K02276; EC 7.1.1.9]
- nagB (HKX69_11480): glucosamine-6-phosphate deaminase [K02564; EC 3.5.99.6]
- HKX69_25500: cell division protein [K03587; EC 3.4.16.4]
- HKX69_05455: NAD(P)/FAD-dependent oxidoreductase [K03885; EC 1.6.5.9]
- HKX69_16690: FAD-dependent oxidoreductase [K03885; EC 1.6.5.9]
- HKX69_18390: NAD(P)/FAD-dependent oxidoreductase [K03885; EC 1.6.5.9]
- HKX69_20330: NAD(P)/FAD-dependent oxidoreductase [K03885; EC 1.6.5.9]
- HKX69_32335: NAD(P)/FAD-dependent oxidoreductase [K03885; EC 1.6.5.9]
- HKX69_25195: c-type cytochrome [K03889; EC 7.1.1.8]
- HKX69_25200: Rieske (2Fe-2S) protein [K03890; EC 7.1.1.8]
- HKX69_25205: cytochrome bc complex cytochrome b subunit [K03891; EC 7.1.1.8]
- HKX69_32790: ubiquinol-cytochrome c reductase cytochrome b subunit [K03891; EC 7.1.1.8]
- HKX69_11160: penicillin-binding protein 2 [K05364]
- HKX69_17245: penicillin-binding protein 2 [K05364]
- HKX69_26685: penicillin-binding protein 2 [K05364]
- HKX69_12365: penicillin-binding protein [K05366; EC 2.4.99.28, 3.4.16.4]
- mrdA (HKX69_23005): penicillin-binding protein 2 [K05515; EC 3.4.16.4]
- HKX69_07935: D-alanyl-D-alanine carboxypeptidase [K07258; EC 3.4.16.4]
- HKX69_13210: D-alanyl-D-alanine carboxypeptidase [K07258; EC 3.4.16.4]
- HKX69_16925: D-alanyl-D-alanine carboxypeptidase [K07258; EC 3.4.16.4]
- HKX69_19665: D-alanyl-D-alanine carboxypeptidase [K07258; EC 3.4.16.4]
- HKX69_24500: D-alanyl-D-alanine carboxypeptidase [K07258; EC 3.4.16.4]
- HKX69_31530: D-alanyl-D-alanine carboxypeptidase [K07258; EC 3.4.16.4]
- dacB (HKX69_15390): D-alanyl-D-alanine carboxypeptidase/D-alanyl-D-alanine-endopeptidase [K07259; EC 3.4.16.4, 3.4.21.-]
- HKX69_08250: SidA/IucD/PvdA family monooxygenase [K10531; EC 1.14.13.195, 1.14.13.196]
- HKX69_20940: hypothetical protein [K14340; EC 2.4.1.-]
- HKX69_24730: acid phosphatase [K21302; EC 3.1.3.64]
- HKX69_25175: cytochrome c oxidase subunit 4 [K27109; EC 7.1.1.9]

Modules complete in this genome
- Valine/isoleucine biosynthesis, pyruvate => valine / 2-oxobutanoate => isoleucine (M00019)
- Serine biosynthesis, glycerate-3P => serine (M00020)
- GABA (gamma-Aminobutyrate) shunt (M00027)
- C10-C20 isoprenoid biosynthesis, bacteria (M00364)
- C10-C20 isoprenoid biosynthesis, archaea (M00365)
- Histidine biosynthesis, PRPP => histidine (M00026)
- Ornithine biosynthesis, glutamate => ornithine (M00028)
- Methionine degradation (M00035)
- De novo purine biosynthesis, PRPP + glutamine => IMP (M00048)
- Adenine ribonucleotide biosynthesis, IMP => ADP,ATP (M00049)
- Guanine ribonucleotide biosynthesis, IMP => GDP,GTP (M00050)
- Pyrimidine ribonucleotide biosynthesis, UMP => UDP/UTP,CDP/CTP (M00052)
- Polyamine biosynthesis, arginine => ornithine => putrescine (M00134)
- Ectoine biosynthesis, aspartate => ectoine (M00033)
- Deoxyribonucleotide biosynthesis, ADP/GDP/CDP/UDP => dATP/dGTP/dCTP/dUTP (M00053)
- beta-Oxidation, acyl-CoA synthesis (M00086)
- Cysteine biosynthesis, homocysteine + serine => cysteine (M00338)
- NADH:quinone oxidoreductase, prokaryotes (M00144)
- Succinate dehydrogenase, prokaryotes (M00149)
- Citrate cycle, first carbon oxidation, oxaloacetate => 2-oxoglutarate (M00010)
- Citrate cycle, second carbon oxidation, 2-oxoglutarate => oxaloacetate (M00011)
- Glycolysis, core module involving three-carbon compounds (M00002)
- Gluconeogenesis, oxaloacetate => fructose-6P (M00003)
- Pentose phosphate pathway (Pentose phosphate cycle) (M00004)
- PRPP biosynthesis, ribose-5P => PRPP (M00005)
- Pentose phosphate pathway, oxidative phase, glucose-6P => ribulose-5P (M00006)
- Glycolysis (Embden-Meyerhof pathway), glucose => pyruvate (M00001)
- NAD biosynthesis, aspartate => quinolinate => NAD (M00115)
- Pantothenate biosynthesis, valine/L-aspartate => pantothenate (M00119)
- Pentose phosphate pathway, non-oxidative phase, fructose-6P => ribose-5P (M00007)
- Citrate cycle (TCA cycle, Krebs cycle) (M00009)
- Proline biosynthesis, glutamate => proline (M00015)
- Lysine biosynthesis, succinyl-DAP pathway, aspartate => lysine (M00016)
- Threonine biosynthesis, aspartate => homoserine => threonine (M00018)
- Coenzyme A biosynthesis, pantothenate => CoA (M00120)
- Cobalamin biosynthesis, cobyrinate a,c-diamide => cobalamin (M00122)
- Biotin biosynthesis, pimeloyl-ACP/CoA => biotin (M00123)
- C5 isoprenoid biosynthesis, non-mevalonate pathway (M00096)
- Lycopene biosynthesis, geranylgeranyl-PP => lycopene (M00097)
- Propanoyl-CoA metabolism, propanoyl-CoA => succinyl-CoA (M00741)
- Assimilatory sulfate reduction, sulfate => H2S (M00176)
- Purine degradation, xanthine => urea (M00546)
- Cytochrome bc1 complex respiratory unit (M00151)
- Cytochrome c oxidase, prokaryotes (M00155)
- UDP-Glc biosynthesis, Glc => UDP-Glc (M00549)
- Glycine cleavage system (M00621)
- Galactose degradation, Leloir pathway, galactose => alpha-D-glucose-1P (M00632)
- UDP-Gal biosynthesis, Gal => UDP-Gal (M00554)
- Isoleucine biosynthesis, threonine => 2-oxobutanoate => isoleucine (M00570)
- F-type ATPase, prokaryotes and chloroplasts (M00157)
- Phosphate acetyltransferase-acetate kinase pathway, acetyl-CoA => acetate (M00579)
- Leucine biosynthesis, 2-oxoisovalerate => 2-oxoisocaproate (M00432)
- CAM (Crassulacean acid metabolism), dark (M00168)
- Pyruvate oxidation, pyruvate => acetyl-CoA (M00307)
- beta-Oxidation (M00087)
- Phosphatidylethanolamine (PE) biosynthesis, PA => PS => PE (M00093)
- Arginine biosynthesis, ornithine => arginine (M00844)
- Siroheme biosynthesis, glutamyl-tRNA => siroheme (M00846)
- Lipoic acid biosynthesis, plants and bacteria, octanoyl-ACP => dihydrolipoyl-E2/H (M00881)
- Pyrimidine deoxyribonucleotide biosynthesis, UDP => dTTP (M00938)
- Proline degradation, proline => glutamate (M00970)
- Proline metabolism (M00972)
- Heme biosynthesis, bacteria, glutamyl-tRNA => coproporphyrin III => heme (M00926)
- UDP-GlcNAc biosynthesis, prokaryotes, Fru-6P => UDP-GlcNAc (M00909)
- Adenine ribonucleotide degradation, AMP => Urate (M00958)
- Pyridoxal phosphate biosynthesis, R5P + glyceraldehyde-3P + glutamine => pyridoxal-P (M00916)
- Menaquinone biosynthesis, futalosine pathway (M00930)
- UDP-MurNAc biosynthesis, Fru-6P => UDP-MurNAc (M00995)
- Deferoxamine biosynthesis, lysine => deferoxamine E/B (M01053)
- Ornithine-ammonia cycle (M00978)
- GDP-Man biosynthesis, Fru-6P => GDP-Man (M01000)

Related pathways
- Glycolysis / Gluconeogenesis; Citrate cycle (TCA cycle); Pentose phosphate pathway; Pentose and glucuronate interconversions; Fructose and mannose metabolism; Galactose metabolism; Ascorbate and aldarate metabolism; Fatty acid biosynthesis; Fatty acid degradation; Ubiquinone and other terpenoid-quinone biosynthesis; Oxidative phosphorylation; Arginine biosynthesis; Purine metabolism; Pyrimidine metabolism; Alanine, aspartate and glutamate metabolism; Tetracycline biosynthesis; Glycine, serine and threonine metabolism; Monobactam biosynthesis; Cysteine and methionine metabolism; Valine, leucine and isoleucine degradation; Valine, leucine and isoleucine biosynthesis; Lysine biosynthesis; Lysine degradation; Penicillin and cephalosporin biosynthesis; Arginine and proline metabolism; Carbapenem biosynthesis; Histidine metabolism; Tyrosine metabolism; Phenylalanine metabolism; Chlorocyclohexane and chlorobenzene degradation; Benzoate degradation; Fluorobenzoate degradation; Tryptophan metabolism; Phenylalanine, tyrosine and tryptophan biosynthesis; Novobiocin biosynthesis; Phenazine biosynthesis; beta-Alanine metabolism; Taurine and hypotaurine metabolism; Phosphonate and phosphinate metabolism; Selenocompound metabolism; Cyanoamino acid metabolism; D-Amino acid metabolism; Glutathione metabolism; Starch and sucrose metabolism; Other glycan degradation; Other types of O-glycan biosynthesis; Mannose type O-glycan biosynthesis; Amino sugar and nucleotide sugar metabolism; Streptomycin biosynthesis; Polyketide sugar unit biosynthesis; Neomycin, kanamycin and gentamicin biosynthesis; Acarbose and validamycin biosynthesis; Lipopolysaccharide biosynthesis; O-Antigen nucleotide sugar biosynthesis; O-Antigen repeat unit biosynthesis; Exopolysaccharide biosynthesis; Peptidoglycan biosynthesis; Teichoic acid biosynthesis; Glycerolipid metabolism; Inositol phosphate metabolism; Glycerophospholipid metabolism; Ether lipid metabolism; alpha-Linolenic acid metabolism; Sphingolipid metabolism; Pyruvate metabolism; Xylene degradation; Toluene degradation; Chloroalkane and chloroalkene degradation; Naphthalene degradation; Aminobenzoate degradation; Glyoxylate and dicarboxylate metabolism; Nitrotoluene degradation; Propanoate metabolism; Styrene degradation; Butanoate metabolism; C5-Branched dibasic acid metabolism; One carbon pool by folate; Methane metabolism; Thiamine metabolism; Riboflavin metabolism; Vitamin B6 metabolism; Nicotinate and nicotinamide metabolism; Pantothenate and CoA biosynthesis; Biotin metabolism; Lipoic acid metabolism; Folate biosynthesis; Atrazine degradation; Porphyrin metabolism; Terpenoid backbone biosynthesis; Limonene degradation; Carotenoid biosynthesis; Pinene, camphor and geraniol degradation; Sesquiterpenoid and triterpenoid biosynthesis; Nitrogen metabolism; Sulfur metabolism; Caprolactam degradation; Degradation of flavonoids; Biosynthesis of various other secondary metabolites; Biosynthesis of various antibiotics; Biosynthesis of various plant secondary metabolites; Biosynthesis of unsaturated fatty acids; Biosynthesis of vancomycin group antibiotics; Biosynthesis of type II polyketide backbone; Biosynthesis of type II polyketide products; Biosynthesis of enediyne antibiotics
